Membrane Lipid Metabolism in Achromobacter xylosoxidans
Subsystem of Achromobacter xylosoxidans JMCD_G1433 (cristalzucsd/Achromobacter_xylosoxidans), a genome-scale metabolic model of Achromobacter xylosoxidans. It holds 43 reactions and 40 genes.
The model file names no subsystems; reactions are grouped by the subsystem or pathway that their identifiers have in BiGG, VMH, KEGG or MetaCyc, so a group may be only a fragment of its pathway.

1. Acyl-CoA dehydrogenase (octadecanoyl-CoA) (ACOAD8f)
   Stearoyl-CoA (n-C18:0CoA) + Flavin adenine dinucleotide oxidized <=> Flavin adenine dinucleotide reduced + Trans-Octadec-2-enoyl-CoA  (cytoplasm)
   Genes: fig|222.467.peg.2590

2. 3-hydroxyacyl-CoA dehydratase (3-hydroxyoctadecanoyl-CoA) (ECOAH8), EC 4.2.1.134, 4.2.1.17
   (S)-3-Hydroxyoctadecanoyl-CoA <=> Trans-Octadec-2-enoyl-CoA + H2O  (cytoplasm)
   Genes: fig|222.467.peg.5352 or fig|222.467.peg.5551 or fig|222.467.peg.5958 or fig|222.467.peg.5978 or fig|222.467.peg.102 or fig|222.467.peg.808 or fig|222.467.peg.1407 or fig|222.467.peg.1901 or fig|222.467.peg.2594 or fig|222.467.peg.2611 or fig|222.467.peg.3170

3. 3-cis-2-trans-enoyl-CoA isomerase (CTECOAI8), EC 5.3.3.8
   Octadecenoyl-CoA (n-C18:1CoA) <=> Trans-Octadec-2-enoyl-CoA  (cytoplasm)
   Genes: fig|222.467.peg.2594

4. Acyl-CoA dehydrogenase (dodecanoyl-CoA) (ACOAD5f), EC 1.3.99.3, 1.3.99.-, 1.3.3.6, 1.3.8.8, 1.3.8.7
   Dodecanoyl-CoA (n-C12:0CoA) + Flavin adenine dinucleotide oxidized <=> Flavin adenine dinucleotide reduced + Trans-Dodec-2-enoyl-CoA  (cytoplasm)
   Genes: fig|222.467.peg.5977 or fig|222.467.peg.1409 or fig|222.467.peg.2979

5. 3-hydroxyacyl-CoA dehydratase (3-hydroxydodecanoyl-CoA) (ECOAH5), EC 4.2.1.17, 4.2.1.74
   (S)-3-Hydroxydodecanoyl-CoA <=> H2O + Trans-Dodec-2-enoyl-CoA  (cytoplasm)
   Genes: fig|222.467.peg.5352 or fig|222.467.peg.5551 or fig|222.467.peg.5958 or fig|222.467.peg.5978 or fig|222.467.peg.102 or fig|222.467.peg.808 or fig|222.467.peg.1407 or fig|222.467.peg.1901 or fig|222.467.peg.2594 or fig|222.467.peg.2611 or fig|222.467.peg.3170

6. Acyl-CoA dehydrogenase (octanoyl-CoA) (ACOAD3f), EC 1.3.99.3, 1.3.99.-, 1.3.3.6, 1.3.8.8, 1.3.8.7
   Octanoyl-CoA (n-C8:0CoA) + Flavin adenine dinucleotide oxidized <=> Flavin adenine dinucleotide reduced + Trans-Oct-2-enoyl-CoA  (cytoplasm)
   Genes: fig|222.467.peg.5977 or fig|222.467.peg.1409 or fig|222.467.peg.2979

7. 3-hydroxyacyl-CoA dehydratase (3-hydroxyoctanoyl-CoA) (ECOAH3), EC 4.2.1.17, 4.2.1.74
   (S)-3-Hydroxyoctanoyl-CoA <=> H2O + Trans-Oct-2-enoyl-CoA  (cytoplasm)
   Genes: fig|222.467.peg.5352 or fig|222.467.peg.5551 or fig|222.467.peg.5551 or fig|222.467.peg.5551 or fig|222.467.peg.102 or fig|222.467.peg.102 or fig|222.467.peg.1407 or fig|222.467.peg.2594 or fig|222.467.peg.2596 or fig|222.467.peg.2611 or fig|222.467.peg.3170

8. Acyl-CoA dehydrogenase (hexanoyl-CoA) (ACOAD2f), EC 1.3.99.3
   Hexanoyl-CoA (n-C6:0CoA) + Flavin adenine dinucleotide oxidized <=> Flavin adenine dinucleotide reduced + Trans-Hex-2-enoyl-CoA  (cytoplasm)
   Genes: fig|222.467.peg.2590

9. 3-hydroxyacyl-CoA dehydratase (3-hydroxyhexanoyl-CoA) (ECOAH2), EC 4.2.1.17, 4.2.1.74
   (S)-3-Hydroxyhexanoyl-CoA <=> Trans-Hex-2-enoyl-CoA + H2O  (cytoplasm)
   Genes: fig|222.467.peg.5352 or fig|222.467.peg.5551 or fig|222.467.peg.5551 or fig|222.467.peg.5551 or fig|222.467.peg.102 or fig|222.467.peg.102 or fig|222.467.peg.1407 or fig|222.467.peg.2594 or fig|222.467.peg.2596 or fig|222.467.peg.2611 or fig|222.467.peg.3170

10. Acyl-CoA dehydrogenase (decanoyl-CoA) (ACOAD4f), EC 1.3.99.3
   Decanoyl-CoA (n-C10:0CoA) + Flavin adenine dinucleotide oxidized <=> Flavin adenine dinucleotide reduced + Trans-Dec-2-enoyl-CoA  (cytoplasm)
   Genes: fig|222.467.peg.2590

11. 3-hydroxyacyl-CoA dehydratase (3-hydroxydecanoyl-CoA) (ECOAH4), EC 4.2.1.17, 4.2.1.74
   (S)-3-Hydroxydecanoyl-CoA <=> Trans-Dec-2-enoyl-CoA + H2O  (cytoplasm)

12. Acyl-CoA dehydrogenase (tetradecanoyl-CoA) (ACOAD6f), EC 1.3.99.3, 1.3.8.9, 1.3.99.-, 1.3.3.6, 1.3.8.8, 1.3.8.7
   Tetradecanoyl-CoA (n-C14:0CoA) + Flavin adenine dinucleotide oxidized <=> Flavin adenine dinucleotide reduced + Trans-Tetradec-2-enoyl-CoA  (cytoplasm)
   Genes: fig|222.467.peg.5977 or fig|222.467.peg.1409 or fig|222.467.peg.2979

13. 3-hydroxyacyl-CoA dehydratase (3-hydroxytetradecanoyl-CoA) (ECOAH6), EC 4.2.1.17, 4.2.1.74
   (S)-3-Hydroxytetradecanoyl-CoA <=> H2O + Trans-Tetradec-2-enoyl-CoA  (cytoplasm)

14. 3-cis-2-trans-enoyl-CoA isomerase (CTECOAI6), EC 5.3.3.8
   Tetradecenoyl-CoA (n-C14:1CoA) <=> Trans-Tetradec-2-enoyl-CoA  (cytoplasm)
   Genes: fig|222.467.peg.2594

15. 3-hydroxyacyl-CoA dehydrogenase (3-oxooctadecanoyl-CoA), peroxisomal (HACD8), EC 1.1.1.35
   H+ + 3-Oxooctadecanoyl-CoA + Nicotinamide adenine dinucleotide - reduced <=> (S)-3-Hydroxyoctadecanoyl-CoA + Nicotinamide adenine dinucleotide  (cytoplasm)
   Genes: fig|222.467.peg.5361 or fig|222.467.peg.82 or fig|222.467.peg.2596 or fig|222.467.peg.3026

16. Acetyl-CoA acyltransferase (hexadecanoyl-CoA), (r) (ACACT8r)
   3-Oxooctadecanoyl-CoA + Coenzyme A <=> Acetyl-CoA + Palmitoyl-CoA (n-C16:0CoA)  (cytoplasm)
   Genes: fig|222.467.peg.2592 or fig|222.467.peg.2033

17. Acetyl-CoA carboxylase (ACCOAC), EC 6.4.1.2
   Acetyl-CoA + ATP + Bicarbonate => H+ + ADP + Phosphate + Malonyl CoA  (cytoplasm)
   Genes: (fig|222.467.peg.6531 and fig|222.467.peg.2656) or fig|222.467.peg.5603 or fig|222.467.peg.5096

18. Malonyl-CoA-ACP transacylase (MCOATA), EC 2.3.1.85, 2.3.1.86, 2.3.1.0, 2.3.1.39, 2.3.1.-
   Malonyl CoA + Acyl carrier protein <=> Malonyl-[acyl-carrier protein] + Coenzyme A  (cytoplasm)
   Genes: fig|222.467.peg.6547

19. Beta-ketoacyl-ACP synthase (KAS14), EC 2.3.1.180, 2.3.1.85, 2.3.1.86, 2.3.1.179, 2.3.1.-, 2.3.1.41
   H+ + Acetyl-ACP + Malonyl-[acyl-carrier protein] => Acetoacetyl-ACP + CO2 + Acyl carrier protein  (cytoplasm)
   Genes: fig|222.467.peg.6550

20. Acetyl-CoA ACP transacylase (ACOATA), EC 2.3.1.180, 2.3.1.85, 2.3.1.86, 2.3.1.179, 2.3.1.-, 2.3.1.38, 2.3.1.41
   Acetyl-CoA + Acyl carrier protein <=> Acetyl-ACP + Coenzyme A  (cytoplasm)
   Genes: fig|222.467.peg.6550 or fig|222.467.peg.6546

21. Malonyl-ACP decarboxylase (MACPD), EC 4.1.1.87
   H+ + Malonyl-[acyl-carrier protein] => Acetyl-ACP + CO2  (cytoplasm)
   Genes: fig|222.467.peg.6550

22. Beta-ketoacyl-ACP synthase (2) (KAS15), EC 2.3.1.180
   H+ + Acetyl-CoA + Malonyl-[acyl-carrier protein] => Acetoacetyl-ACP + Coenzyme A + CO2  (cytoplasm)
   Genes: fig|222.467.peg.6546

23. Acetyl-CoA C-acyltransferase (tetradecanoyl-CoA) (r) (ACACT7r), EC 2.3.1.9, 2.3.1.16, 2.3.1.155
   Acetyl-CoA + Tetradecanoyl-CoA (n-C14:0CoA) <=> 3-Oxohexadecanoyl-CoA + Coenzyme A  (cytoplasm)
   Genes: fig|222.467.peg.4982 or fig|222.467.peg.139 or fig|222.467.peg.1408 or fig|222.467.peg.1891 or fig|222.467.peg.2244 or fig|222.467.peg.2251 or fig|222.467.peg.2592 or fig|222.467.peg.2597 or fig|222.467.peg.2977 or fig|222.467.peg.2033

24. 3-hydroxyacyl-CoA dehydrogenase (3-oxohexadecanoyl-CoA) (HACD7), EC 1.1.1.35, 1.1.1.211
   3-Oxohexadecanoyl-CoA + H+ + Nicotinamide adenine dinucleotide - reduced <=> Nicotinamide adenine dinucleotide + (S)-3-Hydroxyhexadecanoyl-CoA  (cytoplasm)
   Genes: fig|222.467.peg.5361 or fig|222.467.peg.82 or fig|222.467.peg.1407 or fig|222.467.peg.1407 or fig|222.467.peg.2596 or fig|222.467.peg.3026

25. 3-hydroxyacyl-CoA dehydratase (3-hydroxyhexadecanoyl-CoA) (ECOAH7), EC 4.2.1.17, 4.2.1.74
   (S)-3-Hydroxyhexadecanoyl-CoA <=> H2O + Trans-Hexadec-2-enoyl-CoA  (cytoplasm)
   Genes: fig|222.467.peg.2594

26. Acyl-CoA dehydrogenase (hexadecanoyl-CoA) (ACOAD7f), EC 1.3.99.3, 1.3.8.9, 1.3.99.-, 1.3.3.6, 1.3.8.8, 1.3.8.7
   Palmitoyl-CoA (n-C16:0CoA) + Flavin adenine dinucleotide oxidized <=> Flavin adenine dinucleotide reduced + Trans-Hexadec-2-enoyl-CoA  (cytoplasm)
   Genes: fig|222.467.peg.5977 or fig|222.467.peg.1409 or fig|222.467.peg.2979

27. 3-cis-2-trans-enoyl-CoA isomerase (CTECOAI7), EC 5.3.3.8
   Hexadecenoyl-CoA (n-C16:1CoA) <=> Trans-Hexadec-2-enoyl-CoA  (cytoplasm)
   Genes: fig|222.467.peg.2594

28. Acetyl-CoA C-acyltransferase (butanoyl-CoA) (r) (ACACT2r), EC 2.3.1.9, 2.3.1.16
   Acetyl-CoA + Butanoyl-CoA <=> 3-Oxohexanoyl-CoA + Coenzyme A  (cytoplasm)
   Genes: fig|222.467.peg.4982 or fig|222.467.peg.139 or fig|222.467.peg.1408 or fig|222.467.peg.1891 or fig|222.467.peg.2244 or fig|222.467.peg.2251 or fig|222.467.peg.2592 or fig|222.467.peg.2597 or fig|222.467.peg.2977 or fig|222.467.peg.2033

29. 3-hydroxyacyl-CoA dehydrogenase (3-oxohexanoyl-CoA) (HACD2), EC 1.1.1.35, 1.1.1.211
   H+ + 3-Oxohexanoyl-CoA + Nicotinamide adenine dinucleotide - reduced <=> Nicotinamide adenine dinucleotide + (S)-3-Hydroxyhexanoyl-CoA  (cytoplasm)
   Genes: fig|222.467.peg.5361 or fig|222.467.peg.82 or fig|222.467.peg.2596 or fig|222.467.peg.3026

30. Acetyl-CoA C-acyltransferase (hexanoyl-CoA) (r) (ACACT3r), EC 2.3.1.9
   Acetyl-CoA + Hexanoyl-CoA (n-C6:0CoA) <=> 3-Oxooctanoyl-CoA + Coenzyme A  (cytoplasm)
   Genes: fig|222.467.peg.2033

31. 3-hydroxyacyl-CoA dehydrogenase (3-oxooctanoyl-CoA) (HACD3), EC 1.1.1.35, 1.1.1.211
   H+ + 3-Oxooctanoyl-CoA + Nicotinamide adenine dinucleotide - reduced <=> Nicotinamide adenine dinucleotide + (S)-3-Hydroxyoctanoyl-CoA  (cytoplasm)
   Genes: fig|222.467.peg.5361 or fig|222.467.peg.82 or fig|222.467.peg.1407 or fig|222.467.peg.2594 or fig|222.467.peg.2596 or fig|222.467.peg.3026

32. Acetyl-CoA C-acyltransferase (octanoyl-CoA) (r) (ACACT4r), EC 2.3.1.9, 2.3.1.16
   Acetyl-CoA + Octanoyl-CoA (n-C8:0CoA) <=> 3-Oxodecanoyl-CoA + Coenzyme A  (cytoplasm)
   Genes: fig|222.467.peg.4982 or fig|222.467.peg.139 or fig|222.467.peg.1408 or fig|222.467.peg.1891 or fig|222.467.peg.2244 or fig|222.467.peg.2251 or fig|222.467.peg.2592 or fig|222.467.peg.2597 or fig|222.467.peg.2977 or fig|222.467.peg.2033

33. 3-hydroxyacyl-CoA dehydrogenase (3-oxodecanoyl-CoA) (HACD4), EC 1.1.1.35, 1.1.1.211
   H+ + 3-Oxodecanoyl-CoA + Nicotinamide adenine dinucleotide - reduced <=> Nicotinamide adenine dinucleotide + (S)-3-Hydroxydecanoyl-CoA  (cytoplasm)
   Genes: fig|222.467.peg.5361 or fig|222.467.peg.82 or fig|222.467.peg.1407 or fig|222.467.peg.1407 or fig|222.467.peg.2596 or fig|222.467.peg.3026

34. Acetyl-CoA C-acyltransferase (decanoyl-CoA) (r) (ACACT5r), EC 2.3.1.9
   Acetyl-CoA + Decanoyl-CoA (n-C10:0CoA) <=> 3-Oxododecanoyl-CoA + Coenzyme A  (cytoplasm)
   Genes: fig|222.467.peg.2033

35. 3-hydroxyacyl-CoA dehydrogenase (3-oxododecanoyl-CoA) (HACD5), EC 1.1.1.35, 1.1.1.211
   H+ + 3-Oxododecanoyl-CoA + Nicotinamide adenine dinucleotide - reduced <=> Nicotinamide adenine dinucleotide + (S)-3-Hydroxydodecanoyl-CoA  (cytoplasm)
   Genes: fig|222.467.peg.5361 or fig|222.467.peg.82 or fig|222.467.peg.1407 or fig|222.467.peg.1407 or fig|222.467.peg.2596 or fig|222.467.peg.3026

36. Acetyl-CoA C-acyltransferase (dodecanoyl-CoA) (r) (ACACT6r), EC 2.3.1.9, 2.3.1.16
   Acetyl-CoA + Dodecanoyl-CoA (n-C12:0CoA) <=> 3-Oxotetradecanoyl-CoA + Coenzyme A  (cytoplasm)
   Genes: fig|222.467.peg.4982 or fig|222.467.peg.139 or fig|222.467.peg.1408 or fig|222.467.peg.1891 or fig|222.467.peg.2244 or fig|222.467.peg.2251 or fig|222.467.peg.2592 or fig|222.467.peg.2597 or fig|222.467.peg.2977 or fig|222.467.peg.2033

37. 3-hydroxyacyl-CoA dehydrogenase (3-oxotetradecanoyl-CoA) (HACD6), EC 1.1.1.35, 1.1.1.211
   H+ + 3-Oxotetradecanoyl-CoA + Nicotinamide adenine dinucleotide - reduced <=> Nicotinamide adenine dinucleotide + (S)-3-Hydroxytetradecanoyl-CoA  (cytoplasm)
   Genes: fig|222.467.peg.5361 or fig|222.467.peg.82 or fig|222.467.peg.1407 or fig|222.467.peg.1407 or fig|222.467.peg.2596 or fig|222.467.peg.3026

38. Acetyl-CoA C-acetyltransferase (ACACT1r), EC 2.3.1.9
   2 Acetyl-CoA <=> Acetoacetyl-CoA + Coenzyme A  (cytoplasm)
   Genes: fig|222.467.peg.2033

39. 3-hydroxyacyl-CoA dehydrogenase (acetoacetyl-CoA) (HACD1), EC 1.1.1.35
   H+ + Acetoacetyl-CoA + Nicotinamide adenine dinucleotide - reduced <=> (S)-3-Hydroxybutanoyl-CoA + Nicotinamide adenine dinucleotide  (cytoplasm)
   Genes: fig|222.467.peg.5361 or fig|222.467.peg.82 or fig|222.467.peg.2596 or fig|222.467.peg.3026 or fig|222.467.peg.1407 or fig|222.467.peg.2048 or fig|222.467.peg.2594

40. 3-hydroxyacyl-CoA dehydratase (3-hydroxybutanoyl-CoA) (ECOAH1), EC 4.2.1.150, 4.2.1.17, 4.2.1.55
   (S)-3-Hydroxybutanoyl-CoA <=> H2O + Crotonoyl-CoA  (cytoplasm)
   Genes: fig|222.467.peg.5352 or fig|222.467.peg.5551 or fig|222.467.peg.5551 or fig|222.467.peg.5551 or fig|222.467.peg.102 or fig|222.467.peg.102 or fig|222.467.peg.1407 or fig|222.467.peg.2594 or fig|222.467.peg.2596 or fig|222.467.peg.2611 or fig|222.467.peg.3170

41. Acyl-CoA dehydrogenase (butanoyl-CoA) (ACOAD1fr)
   Flavin adenine dinucleotide reduced + Crotonoyl-CoA => Butanoyl-CoA + Flavin adenine dinucleotide oxidized  (cytoplasm)
   Genes: fig|222.467.peg.497

42. Acyl-CoA dehydrogenase (butanoyl-CoA) (ACOAD1f), EC 1.3.99.3, 1.3.8.1, 1.3.99.-, 1.3.3.6, 1.3.8.7
   Butanoyl-CoA + Flavin adenine dinucleotide oxidized => Flavin adenine dinucleotide reduced + Crotonoyl-CoA  (cytoplasm)
   Genes: fig|222.467.peg.497 or fig|222.467.peg.2980

43. Acetyl-CoA:oxalate CoA-transferase (ACOXT)
   Acetyl-CoA + Oxalate <=> Acetate + Oxalyl-CoA  (cytoplasm)
   Genes: fig|222.467.peg.5359

Genes: fig|222.467.peg.6531, fig|222.467.peg.2656, fig|222.467.peg.5603, fig|222.467.peg.5096, fig|222.467.peg.6550, fig|222.467.peg.5361, fig|222.467.peg.82, fig|222.467.peg.1407, fig|222.467.peg.2596, fig|222.467.peg.3026, fig|222.467.peg.5352, fig|222.467.peg.5551, fig|222.467.peg.102, fig|222.467.peg.2594, fig|222.467.peg.2611, fig|222.467.peg.3170, fig|222.467.peg.6547, fig|222.467.peg.6546, fig|222.467.peg.4982, fig|222.467.peg.139, fig|222.467.peg.1408, fig|222.467.peg.1891, fig|222.467.peg.2244, fig|222.467.peg.2251, fig|222.467.peg.2592, fig|222.467.peg.2597, fig|222.467.peg.2977, fig|222.467.peg.2033, fig|222.467.peg.5958, fig|222.467.peg.5978, fig|222.467.peg.808, fig|222.467.peg.1901, fig|222.467.peg.2048, fig|222.467.peg.5977, fig|222.467.peg.1409, fig|222.467.peg.2979, fig|222.467.peg.2590, fig|222.467.peg.497, fig|222.467.peg.2980, fig|222.467.peg.5359